AGORA 1.03 Lactobacillus fermentum ATCC 14931: Galactose metabolism
Organism: Lactobacillus fermentum ATCC 14931
6 reactions and 6 genes.

1. b-galactosidase, EC 3.2.1.108, 3.2.1.23
   H2O + Lactose -> D-Galactose + D-glucose  (cytosol)
   Genes: 525325.3.peg.1656 and 525325.3.peg.1657

2. Galactokinase
   ATP + D-Galactose -> ADP + (2R,3R,4S,5R,6R)-3,4,5-trihydroxy-6-(hydroxymethyl)oxan-2-yl phosphate + H+  (cytosol)
   Genes: 525325.3.peg.571

3. Galactose-1-Phosphate Uridylyltransferase, EC 2.7.7.10, 2.7.7.64
   (2R,3R,4S,5R,6R)-3,4,5-trihydroxy-6-(hydroxymethyl)oxan-2-yl phosphate + H+ + UTP <-> Diphosphate + UDP-D-galactose(2-)  (cytosol)
   Genes: 525325.3.peg.570

4. UDPglucose 4-Epimerase, EC 5.1.3.2
   UDPglucose <-> UDP-D-galactose(2-)  (cytosol)
   Genes: 525325.3.peg.1708

5. UDPglucose-Hexose-1-Phosphate Uridylyltransferase, EC 2.7.7.12
   (2R,3R,4S,5R,6R)-3,4,5-trihydroxy-6-(hydroxymethyl)oxan-2-yl phosphate + UDPglucose <-> D-Glucose 1-phosphate + UDP-D-galactose(2-)  (cytosol)

6. UTP-Glucose-1-Phosphate Uridylyltransferase
   D-Glucose 1-phosphate + H+ + UTP <-> Diphosphate + UDPglucose  (cytosol)
   Genes: 525325.3.peg.791

Genes: 525325.3.peg.571, 525325.3.peg.570, 525325.3.peg.791, 525325.3.peg.1656, 525325.3.peg.1657, 525325.3.peg.1708